Glutamate metabolism in Escherichia coli 2762100
Subsystem of AGORA2 Escherichia coli 2762100, a genome-scale metabolic model of Escherichia coli 2762100, version 2.01. It holds 12 reactions and 28 genes.

1. D-Glutamate hydro-lyase (cyclizing) (GLUHL)
   D-Glutamate <-> 5-Oxo-D-proline + H2O  (cytosol)
   Genes: EC2762100_RS10615

2. glutamate racemase (GLUR), EC 5.1.1.3
   D-Glutamate <-> L-glutamate  (cytosol)
   Genes: 1116013.3.2780.peg or 1116013.3.4528.peg or 1116013.3.5089.peg

3. 4-aminobutyrate transaminase (ABTAr), EC 2.6.1.19
   4-Aminobutanoate + 2-Oxoglutarate <-> L-glutamate + Succinic semialdehyde  (cytosol)
   Genes: EC2762100_RS10475 or EC2762100_RS17565

4. L-Alanine Transaminase (ALATA_L), EC 2.6.1.2
   2-Oxoglutarate + L-alanine <-> L-glutamate + Pyruvate  (cytosol)
   Genes: 1116013.3.2568.peg

5. ATP:L-glutamate 1-phosphotransferase (G1PT)
   ATP + L-glutamate + H+ <-> ADP + L-Glutamyl 1-phosphate  (cytosol)
   Genes: EC2762100_RS09220 or WP_005761248.1

6. Glutamine Synthetase (GLNS), EC 6.3.1.2
   ATP + L-glutamate + Ammonium -> ADP + L-glutamine + H+ + phosphate  (cytosol)
   Genes: 1116013.3.4420_18.peg

7. glutaminase (GLUN), EC 1.4.1.13, 1.4.7.1, 3.5.1.2, 3.5.1.38, 4.3.3.6, 6.3.4.2, 6.3.5.2, 6.3.5.4, 6.3.5.5
   L-glutamine + H2O -> L-glutamate + Ammonium  (cytosol)
   Genes: 1116013.3.1653.peg or 1116013.3.480.peg

8. Glutamate Decarboxylase (GLUDC), EC 4.1.1.15
   L-glutamate + H+ -> 4-Aminobutanoate + CO2  (cytosol)
   Genes: (EC2762100_RS27315 or EC2762100_RS16735 or WP_005763707.1 or EC2762100_RS11390 or EC2762100_RS29525 or EC2762100_RS05770 or EC2762100_RS28485) or (WP_001556203.1 or WP_001615457.1)

9. L-Glutamate:NADP+ oxidoreductase (transaminating) (GLUOX), EC 1.4.1.13
   2 L-glutamate + NADP+ <-> 2-Oxoglutarate + L-glutamine + H+ + NADPH  (cytosol)
   Genes: EC2762100_RS07265 and (EC2762100_RS10560 or EC2762100_RS07260)

10. glutamate synthase (NADH2) (GLUSx), EC 1.4.1.13
   2-Oxoglutarate + L-glutamine + H+ + NADH -> 2 L-glutamate + NAD+  (cytosol)
   Genes: 1116013.3.3217_2.peg or 1116013.3.3697_1.peg or 1116013.3.3698_2.peg

11. 1-pyrroline-5-carboxylate dehydrogenase (P5CD), EC 1.5.1.12
   1-Pyrroline-5-carboxylate + 2 H2O + NAD+ -> L-glutamate + H+ + NADH  (cytosol)
   Genes: EC2762100_RS19100

12. 1-pyrroline-5-carboxylate dehydrogenase (PUTA3), EC 1.5.1.12
   L-Glutamate 5-semialdehyde + H2O + NAD+ -> L-glutamate + 2 H+ + NADH  (cytosol)
   Genes: EC2762100_RS19100